Organism: Bos taurus
Category: Metabolic
Propagated by homology from PW018730

Description
A triglyceride (TG, triacylglycerol, TAG, or triacylglyceride) is an ester derived from glycerol and three fatty acids. Triglycerides are the main constituents of body fat in humans and other animals, as well as vegetable fat. They are also present in the blood to enable the bidirectional transference of adipose fat and blood glucose from the liver, and are a major component of human skin oils (Wikipedia). De novo biosynthesis of triglycerides is also known as the phosphatidic acid pathway, and it is mainly associated with the liver and adipose tissue. All membrane-localized enzymes are coloured dark green in the image. First, dihydroxyacetone phosphate (or glycerone phosphate) from glycolysis is used by the cytosolic enzyme glycerol-3-phosphate dehydrogenase [NAD(+)] to synthesize sn-glycerol 3-phosphate. Second, the mitochondrial outer membrane enzyme glycerol-3-phosphate acyltransferase esterifies an acyl-group to the sn-1 position of sn-glycerol 3-phosphate to form 1-acyl-sn-glycerol 3-phosphate (lysophosphatidic acid or LPA). The next three steps are localized to the endoplasmic reticulum membrane. The enzyme 1-acyl-sn-glycerol-3-phosphate acyltransferase converts LPA into phosphatidic acid (1,2-diacyl-sn-glycerol 3-phosphate) by esterifying an acyl-group to the sn-2 position of the glycerol backbone. Next, magnesium-dependent phosphatidate phosphatase catalyzes the conversion of phosphatidic acid into diacylglycerol. Last, the enzyme diacylglycerol O-acyltransferase synthesizes triacylglycerol from diacylglycerol and a fatty acyl-CoA.

Reactions
1. NADH + Dihydroxyacetone phosphate + Hydrogen Ion => NAD + Glycerol 3-phosphate; catalyst: Glycerol-3-phosphate dehydrogenase [NAD(+)], cytoplasmic (GPD1)
2. Palmityl-CoA + Glycerol 3-phosphate => Coenzyme A + LPA(16:0/0:0); catalyst: Dihydroxyacetone phosphate acyltransferase (GNPAT)
3. Transport: LPA(16:0/0:0) [Mitochondrial Outer Membrane] => LPA(16:0/0:0) [Endoplasmic Reticulum Membrane]
4. Gondoyl-CoA + LPA(16:0/0:0) => Coenzyme A + PA(16:0/20:1(11Z)); catalyst: 1-acyl-sn-glycerol-3-phosphate acyltransferase alpha (AGPAT1)
5. Water + PA(16:0/20:1(11Z)) => DG(16:0/20:1(11Z)/0:0) + Phosphate; catalyst: Lipin 1 (LPIN1)
6. DG(16:0/20:1(11Z)/0:0) + Docosanoyl-CoA => TG(16:0/20:1(11Z)/22:0) + Coenzyme A; catalyst: Diacylglycerol O-acyltransferase 1 (DGAT1)

Linked pathways
Glycolysis via Dihydroxyacetone phosphate

Proteins
Glycerol-3-phosphate dehydrogenase [NAD(+)], cytoplasmic (GPD1, Q5EA88); Dihydroxyacetone phosphate acyltransferase (GNPAT, A4IF87); Lipin 1 (LPIN1, E1BPE8); Diacylglycerol O-acyltransferase 1 (DGAT1, Q8MK44); 1-acyl-sn-glycerol-3-phosphate acyltransferase alpha (AGPAT1, Q95JH2)

Metabolites
Coenzyme A; DG(16:0/20:1(11Z)/0:0); Dihydroxyacetone phosphate; Docosanoyl-CoA; Glycerol 3-phosphate; Gondoyl-CoA; Hydrogen Ion; LPA(16:0/0:0); NAD; NADH; PA(16:0/20:1(11Z)); Palmityl-CoA; Phosphate; TG(16:0/20:1(11Z)/22:0); Water

References
PMID 8944226

Pathway: De Novo Triacylglycerol Biosynthesis TG(16:0/20:1(11Z)/22:0) (SMP0074093, PW075109)